One subsystem of 16bestgem Thalassiosira pseudonana, a genome-scale metabolic model of Thalassiosira pseudonana: 5 reactions and 18 genes.

- D-sedoheptulose 7-phosphate + D-glyceraldehyde 3-phosphate <-> D-ribose 5-phosphate + D-xylulose 5-phosphate in the cytosol. transketolase, encoded by (THAPSDRAFT_26678) or (THAPS_270312) or (THAPSDRAFT_21175) or (THAPSDRAFT_41005 and THAPSDRAFT_16169 and THAPSDRAFT_32983 and THAPSDRAFT_16241).
- D-ribose 5-phosphate <-> D-ribulose 5-phosphate in the cytosol. ribose-5-phosphate isomerase, encoded by (THAPSDRAFT_26046) or (THAPSDRAFT_32252 and THAPSDRAFT_270308) or (THAPSDRAFT_2946).
- D-ribulose 5-phosphate <-> D-xylulose 5-phosphate in the cytosol. ribulose-phosphate 3-epimerase, phosphoribulose epimerase, erythrose-4-phosphate isomerase, phosphoketopentose 3-epimerase, xylulose phosphate 3-epimerase, phosphoketopentose epimerase, ribulose 5-phosphate 3-epimerase, D-ribulose phosphate-3-epimerase, D-ribulose 5-phosphate epimerase, D-ribulose-5-P 3-epimerase, D-xylulose-5-phosphate 3-epimerase, pentose-5-phosphate 3-epimerase, encoded by (THAPSDRAFT_270306 and THAPS_6803) or (THAPSDRAFT_269446).
- D-erythrose 4-phosphate + D-xylulose 5-phosphate <-> β-D-fructofuranose 6-phosphate + D-glyceraldehyde 3-phosphate in the cytosol. transketolase, encoded by (THAPSDRAFT_21175) or (THAPS_270312) or (THAPSDRAFT_26678) or (THAPSDRAFT_41005 and THAPSDRAFT_16169 and THAPSDRAFT_32983 and THAPSDRAFT_16241).
- D-glyceraldehyde 3-phosphate + D-sedoheptulose 7-phosphate <-> D-erythrose 4-phosphate + β-D-fructofuranose 6-phosphate in the cytosol. transaldolase, encoded by (THAPSDRAFT_270309 and THAPSDRAFT_11661) or (THAPSDRAFT_27187) or (THAPSDRAFT_270309 and THAPSDRAFT_11661 and THAPSDRAFT_27187) or (THAPSDRAFT_4331).

Subsystem: pentose phosphate pathway (non-oxidative branch)